Steroid metabolism in Escherichia coli DEC1B
Subsystem of AGORA2 Escherichia coli DEC1B, a genome-scale metabolic model of Escherichia coli DEC1B, version 2.01. It holds 3 reactions and 5 genes.

1. 3alpha,7alpha,24-trihydroxy-5beta-cholestanoyl-CoA oxidoreductase (NAD) (CE5166OR)
   25(S)-trihydroxycoprostanoyl-CoA + NAD+ <-> 3a,7a-Dihydroxy-5b-24-oxocholestanoyl-CoA + H+ + NADH  (cytosol)
   Genes: BC88_RS03675 or BC88_RS11570

2. 11-Deoxycorticosterone ketol-isomerase (DOCTNKI)
   11-deoxycorticosterone <-> 20-Hydroxy-3-oxopregn-4-en-21-al  (cytosol)
   Genes: BC88_RS09425 or WP_000724164.1

3. Steryl-Sulfatase (STS1), EC 3.1.6.2
   3beta-hydroxyandrost-5-en-17-one 3-sulfate(1-) + H2O -> 3beta-hydroxyandrost-5-en-17-one + H+ + sulfate  (cytosol)
   Genes: BC88_RS04540